One subsystem of AGORA2 Escherichia coli TW06591, a genome-scale metabolic model of Escherichia coli TW06591, version 2.01: 3 reactions.

1. 7-alpha-hydroxysteroid dehydrogenase
   Cholate + NAD+ <-> 3alpha,12alpha-Dihydroxy-7-oxo-5beta-cholanate + H+ + NADH  (cytosol)

2. 7-alpha hydroxysteroid dehydrogenase, NAD+ dependent, cholate specific, periplasmatic
   Cholate [periplasm] + NAD+ [cytosol] <-> 3alpha,12alpha-Dihydroxy-7-oxo-5beta-cholanate [periplasm] + H+ [cytosol] + NADH [cytosol]

3. 7-alpha hydroxysteroid dehydrogenase, NAD+ dependent, chenodeoxycholate specific, periplasmatic
   chenodeoxycholate [periplasm] + NAD+ [cytosol] <-> 7-Dehydrochenodeoxycholate [periplasm] + H+ [cytosol] + NADH [cytosol]

Subsystem: Bile acid metabolism